A KEGG organism pathway
Organism: Halomonas sp. TD01 (Prokaryotes > Bacteria > other Gammaproteobacteria > Halomonas)
The steps and any description are KEGG's general ones. This genome's genes are matched to them by orthology.

Genes:
* HPTD01_2669: D-alanine--D-alanine ligase (EC [K01921; EC 6.3.2.4]
* HPTD01_2052: Alanine racemase (EC [K01775; EC 5.1.1.1]
* HPTD01_2663: UDP-N-acetylmuramoyl-tripeptide--D-alanyl-D-alanine ligase (EC [K01929; EC 6.3.2.10]
* HPTD01_2664: Phospho-N-acetylmuramoyl-pentapeptide-transferase (EC [K01000; EC 2.7.8.13]
* HPTD01_2667: UDP-N-acetylglucosamine--N-acetylmuramyl-(pentapeptide) pyrophosphoryl-undecaprenol N-acetylglucosamine transferase (EC [K02563; EC 2.4.1.227]

Name of this pathway: Vancomycin resistance - Halomonas sp. TD01
KEGG pathway hbp01502
Class: Human Diseases > Drug resistance: antimicrobial

Vancomycin (VCM) is a glycopeptide antibiotic agent that inhibits the synthesis of peptidolgycan in the production of bacterial cell walls. It is active in most Gram-positive bacteria and acts by binding to the D-Ala-D-Ala C-terminus of pentapeptide, thus blocking the addition of subunits to the peptidoglycan backbone. The resistance to VCM was first described among enterococci in the late 1980s in Europe. Subsequently, vancomycin-resistant enteococci (VRE) have been observed in many countries. The genes encoding resistance are carried on plasmids that can tranfer themselves from cell to cell and on tranponsons that can jump from plamids to the chromosome. Up to now, at least six resistance operon types are characterized, namely VanA, VanB, VanC, VanD, VanE and VanG. The VanA and VanB operons are detected on plasmids or in the chromosome, whereas the rest are found in the chromosome. In addition, Streptomyces, which is non-pathogenic, non-glycopeptide-producing actinomycete, also shows high-level resistance to VCM. In Streptomyces, novel genes (vanK and vanJ) are characterized with no counterparts found in the resistance clusters of pathogenic bacteria. The expression of vancomycin resistance pathway is induced by the VanS-VanR two component system, and D-Ala-D-Lac or D-Ala-D-Ser dipsipeptides are formed in place of D-Ala-D-Ala dipeptide. Thus, VCM cannot bind to pentadepsipeptide[D-Lac] or pentadepsipeptide[D-Ser]. The D-Ala-D-Lac variation shows high levels of resistance to VCM, especially in VanA type, wheras the D-Ala-D-Ser variation shows low levels of resistance. The modified pepidoglycan can interact with cross-linking enzymes (PBPs), thus cell wall is successfully formed.
